Path2Models BMID000000141776: Lipopolysaccharide biosynthesis
Organism: Erwinia billingiae (strain Eb661)
20 reactions and 28 genes.
The model assigns no subsystems; reactions are grouped by the KEGG pathway of their KEGG reaction, so a group may be only a fragment of its pathway. Arrows are two-way because the pipeline did not curate directions.

1. D-glycero-beta-D-manno-heptose-7-phosphate aldose-ketose-isomerase (MNXR4759_i), EC 5.3.1.28
   sedoheptulose 7-phosphate(2-) ⇌ D-glycero-beta-D-manno-heptose 7-phosphate  (intracellular)
   Genes: lpcA [EbC_08770]

2. ATP:D-glycero-beta-D-manno-heptose 7-phosphate 1-phosphotransferase (MNXR2785_i), EC 2.7.1.167
   H(+) + D-glycero-beta-D-manno-heptose 1,7-bisphosphate + ADP ⇌ D-glycero-beta-D-manno-heptose 7-phosphate + ATP  (intracellular)
   Genes: hldE [EbC_38690]

3. D-glycero-beta-D-manno-heptose 1,7-bisphosphate 7-phosphohydrolase (MNXR2786_i), EC 3.1.3.82
   D-glycero-beta-D-manno-heptose 1,7-bisphosphate + H2O ⇌ D-glycero-beta-D-manno-heptose 1-phosphate + phosphate  (intracellular)
   Genes: gmhB [EbC_08390] or MetaCyc_GHYX_875_MONOMER

4. ATP:D-glycero-beta-D-manno-heptose 1-phosphate adenylyltransferase (MNXR55602_i), EC 2.7.7.70
   H(+) + D-glycero-beta-D-manno-heptose 1-phosphate + ATP ⇌ diphosphate(3-) + ADP-D-glycero-D-manno-heptose(2-)  (intracellular)
   Genes: hldE [EbC_38690] or MetaCyc_GHYX_3958_MONOMER

5. ADP-D-glycero-D-manno-heptose 6-epimerase (MNXR55011_i), EC 5.1.3.20
   ADP-D-glycero-D-manno-heptose(2-) ⇌ ADP-L-glycero-beta-D-manno-heptose  (intracellular)
   Genes: rfaD [EbC_00780] or MetaCyc_GHYX_82_MONOMER

6. CTP:3-deoxy-D-manno-octulosonate cytidylyltransferase (MNXR3174_i), EC 2.7.7.38
   H(+) + diphosphate(3-) + CMP-3-deoxy-D-manno-octulosonate ⇌ CTP(3-) + 3-deoxy-D-manno-octulosonate  (intracellular)
   Genes: kdsB [EbC_15100] or MetaCyc_GHYX_1564_MONOMER

7. 3-Deoxy-D-manno-octulosonate-8-phosphate 8-phosphohydrolase (MNXR3175_i), EC 3.1.3.45
   phosphate + 3-deoxy-D-manno-octulosonate ⇌ 8-phosphonato-3-deoxy-D-manno-oct-2-ulosonate(3-) + H2O  (intracellular)
   Genes: kdsC [EbC_40340] or MetaCyc_GHYX_4126_MONOMER

8. phosphoenolpyruvate:D-arabinose-5-phosphate C-(1-carboxyvinyl)transferase (phosphate-hydrolysing, 2-carboxy-2-oxoethyl-forming) (MNXR3176_i), EC 2.5.1.55, 4.1.2.16
   D-arabinose 5-phosphate + H2O + phosphoenolpyruvate ⇌ 8-phosphonato-3-deoxy-D-manno-oct-2-ulosonate(3-) + phosphate  (intracellular)
   Genes: kdsA [EbC_18310] or MetaCyc_GHYX_1890_MONOMER

9. R05075 (MNXR26675_i), EC 2.3.1.-
   holo-[acyl-carrier protein] + Kdo2-lipid A(6-) ⇌ (KDO)2-(lauroyl)-lipid IVA + myristoyl-[acyl-carrier protein]  (intracellular)
   Genes: lpxM [EbC_25030]

10. R05146 (MNXR37169_i), EC 2.3.1.-
   (KDO)2-(lauroyl)-lipid IVA + holo-[acyl-carrier protein] ⇌ a dodecanoyl-[acp] + (KDO)2-lipid IVA  (intracellular)
   Genes: EBC_RS09875 [EbC_16160] or MetaCyc_GHYX_1675_MONOMER

11. CMP-3-deoxy-D-manno-oct-2-ulosonate:(KDO)-lipid IVA 3-deoxy-D-manno-oct-2-ulosonate transferase (MNXR3620_i), EC 2.4.99.13
   H(+) + CMP + (KDO)2-lipid IVA ⇌ (KDO)-lipid IVA + CMP-3-deoxy-D-manno-octulosonate  (intracellular)
   Genes: waaA [EbC_00670] or MetaCyc_GHYX_71_MONOMER

12. CMP-3-deoxy-D-manno-oct-2-ulosonate:lipid IVA 3-deoxy-D-manno-oct-2-ulosonate transferase (MNXR3619_i), EC 2.4.99.12
   H(+) + (KDO)-lipid IVA + CMP ⇌ lipid IVA(4-) + CMP-3-deoxy-D-manno-octulosonate  (intracellular)
   Genes: waaA [EbC_00670] or MetaCyc_GHYX_71_MONOMER

13. ATP:2,3,2',3'-tetrakis(3-hydroxytetradecanoyl)-D-glucosaminyl-beta-D-1,6-glucosaminyl-alpha-phosphate 4-O'-phosphotransferase (MNXR5010_i), EC 2.7.1.130
   H(+) + lipid IVA(4-) + ADP ⇌ lipid A disaccharide + ATP  (intracellular)
   Genes: lpxK [EbC_15070] or MetaCyc_GHYX_1561_MONOMER

14. UDP-2,3-bis(3-hydroxytetradecanoyl)glucosamine:2,3-bis-(3-hydroxytetradecanoyl)-alpha-D-glucosaminyl-1-phosphate 2,3-bis(3-hydroxytetradecanoyl)-glucosaminyltransferase (MNXR55674_i), EC 2.4.1.182
   H(+) + lipid A disaccharide + UDP ⇌ UDP-2,3-bis(3-hydroxytetradecanoyl)-D-glucosamine(2-) + lipid X(2-)  (intracellular)
   Genes: lpxB [EbC_08230] or MetaCyc_GHYX_859_MONOMER

15. UDP-2,3-bis[(3R)-3-hydroxymyristoyl]-alpha-D-glucosamine 2,3-bis[(3R)-3-hydroxymyristoyl]-beta-D-glucosaminyl 1-phosphate phosphohydrolase (MNXR5314_i), EC 3.6.1.54
   2 H(+) + lipid X(2-) + UMP(2-) ⇌ UDP-2,3-bis(3-hydroxytetradecanoyl)-D-glucosamine(2-) + H2O  (intracellular)
   Genes: lpxH [EbC_11230] or MetaCyc_GHYX_1166_MONOMER

16. (3R)-3-hydroxymyristoyl-[acyl-carrier protein]:UDP-3-O-[(3R)-3-hydroxymyristoyl]-alpha-D-glucosamine N-acetyltransferase (MNXR36061_i), EC 2.3.1.191
   UDP-2,3-bis(3-hydroxytetradecanoyl)-D-glucosamine(2-) + holo-[acyl-carrier protein] ⇌ (3R)-3-Hydroxytetradecanoyl-[acyl-carrier protein] + UDP-3-O-[(3R)-3-hydroxytetradecanoyl]-D-glucosamine(1-)  (intracellular)
   Genes: lpxD [EbC_08200]

17. (R)-3-Hydroxytetradecanoly-[acyl-carrier-protein]:UDP-N-acetyl-glucosamine 3-O-(3-hydroxytetradecanoyl)transferase (MNXR36064_i), EC 2.3.1.129
   UDP-3-O-[(3R)-3-hydroxytetradecanoyl]-N-acetyl-alpha-D-glucosamine + holo-[acyl-carrier protein] ⇌ (3R)-3-Hydroxytetradecanoyl-[acyl-carrier protein] + UDP-N-acetyl-alpha-D-glucosamine(2-)  (intracellular)
   Genes: lpxA [EbC_08220]

18. UDP-3-O-[(3R)-3-hydroxymyristoyl]-N-acetylglucosamine amidohydrolase (MNXR56025_i), EC 3.5.1.108
   H2O + UDP-3-O-[(3R)-3-hydroxytetradecanoyl]-N-acetyl-alpha-D-glucosamine ⇌ UDP-3-O-[(3R)-3-hydroxytetradecanoyl]-D-glucosamine(1-) + acetate  (intracellular)
   Genes: lpxC [EbC_07260] or MetaCyc_GHYX_762_MONOMER

19. D-glycero-alpha-D-manno-heptose 1,7-bisphosphate 7-phosphohydrolase (MNXR9056_i), EC 3.1.3.83
   H2O + D-glycero-alpha-D-manno-heptose 1,7-bisphosphate ⇌ D-glycero-alpha-D-manno-heptose 1-phosphate + phosphate  (intracellular)
   Genes: gmhB [EbC_08390]

20. D-glycero-alpha-D-manno-heptose 7-phosphate aldose-ketose-isomerase (MNXR19003_i), EC 5.3.1.28
   sedoheptulose 7-phosphate(2-) ⇌ D-glycero-alpha-D-manno-heptose 7-phosphate  (intracellular)
   Genes: lpcA [EbC_08770]